A KEGG organism pathway
Organism: Chryseobacterium nakagawai (Prokaryotes > Bacteria > Bacteroidota > Chryseobacterium) (part 1 of 6)
Derived from the reference map by orthology, which does not show that the pathway is active here.

[Reaction sequence 1]
1) Acetyl-[acyl-carrier protein] + Malonyl-[acyl-carrier protein] <=> Acetoacetyl-[acp]. Acetyl-[acyl-carrier protein] + Malonyl-[acyl-carrier protein] <=> Acetoacetyl-[acp] + CO2 + Acyl-carrier protein (R04355, EC 2.3.1.179, 2.3.1.41). Catalysed by 3-oxoacyl-[acyl-carrier-protein] synthase I: EG343_12470; 3-oxoacyl-[acyl-carrier-protein] synthase II: fabF (EG343_11420), EG343_12410, fabF (EG343_15300).
2) Acetoacetyl-[acp] <=> (3R)-3-Hydroxybutanoyl-[acyl-carrier protein]. (3R)-3-Hydroxybutanoyl-[acyl-carrier protein] + NADP+ <=> Acetoacetyl-[acp] + NADPH + H+ (R04533, EC 1.1.1.100). Catalysed by 3-oxoacyl-[acyl-carrier protein] reductase: fabG (EG343_12475), fabG (EG343_14090), EG343_24260.
3) (3R)-3-Hydroxybutanoyl-[acyl-carrier protein] <=> But-2-enoyl-[acyl-carrier protein]. (3R)-3-Hydroxybutanoyl-[acyl-carrier protein] <=> But-2-enoyl-[acyl-carrier protein] + H2O (R04428, EC 4.2.1.59). Catalysed by 3-hydroxyacyl-[acyl-carrier-protein] dehydratase: EG343_12355, EG343_12360, EG343_12435; UDP-3-O-[3-hydroxymyristoyl] N-acetylglucosamine deacetylase / 3-hydroxyacyl-[acyl-carrier-protein] dehydratase: EG343_08370.
4) But-2-enoyl-[acyl-carrier protein] <=> Butyryl-[acp]. Butyryl-[acp] + NAD+ <=> But-2-enoyl-[acyl-carrier protein] + NADH + H+ (R04429, EC 1.3.1.9). Catalysed by enoyl-[acyl-carrier protein] reductase I: EG343_00035; enoyl-[acyl-carrier protein] reductase II: EG343_20260. Alternatively: Butyryl-[acp] + NADP+ <=> But-2-enoyl-[acyl-carrier protein] + NADPH + H+ (R04430, EC 1.3.1.10). Catalysed by enoyl-[acyl-carrier protein] reductase I: EG343_00035.
5) Butyryl-[acp] + Malonyl-[acyl-carrier protein] <=> 3-Oxohexanoyl-[acp]. Butyryl-[acp] + Malonyl-[acyl-carrier protein] <=> 3-Oxohexanoyl-[acp] + CO2 + Acyl-carrier protein (R04952, EC 2.3.1.179, 2.3.1.41). Catalysed by 3-oxoacyl-[acyl-carrier-protein] synthase I: EG343_12470; 3-oxoacyl-[acyl-carrier-protein] synthase II: fabF, EG343_12410.
6) 3-Oxohexanoyl-[acp] <=> (3R)-3-Hydroxyhexanoyl-[acyl-carrier protein]. (3R)-3-Hydroxyhexanoyl-[acyl-carrier protein] + NADP+ <=> 3-Oxohexanoyl-[acp] + NADPH + H+ (R04953, EC 1.1.1.100). Catalysed by 3-oxoacyl-[acyl-carrier protein] reductase: fabG, EG343_24260.
7) (3R)-3-Hydroxyhexanoyl-[acyl-carrier protein] <=> trans-Hex-2-enoyl-[acp]. (3R)-3-Hydroxyhexanoyl-[acyl-carrier protein] <=> trans-Hex-2-enoyl-[acp] + H2O (R04954, EC 4.2.1.59). Catalysed by 3-hydroxyacyl-[acyl-carrier-protein] dehydratase: EG343_12355, EG343_12360, EG343_12435; UDP-3-O-[3-hydroxymyristoyl] N-acetylglucosamine deacetylase / 3-hydroxyacyl-[acyl-carrier-protein] dehydratase: EG343_08370.
8) trans-Hex-2-enoyl-[acp] <=> Hexanoyl-[acp]. Hexanoyl-[acp] + NAD+ <=> trans-Hex-2-enoyl-[acp] + NADH + H+ (R04955, EC 1.3.1.9). Catalysed by enoyl-[acyl-carrier protein] reductase I: EG343_00035; enoyl-[acyl-carrier protein] reductase II: EG343_20260. Alternatively: Hexanoyl-[acp] + NADP+ <=> trans-Hex-2-enoyl-[acp] + NADPH + H+ (R04956, EC 1.3.1.10). Catalysed by enoyl-[acyl-carrier protein] reductase I: EG343_00035.
9) Hexanoyl-[acp] + Malonyl-[acyl-carrier protein] <=> 3-Oxooctanoyl-[acp]. Hexanoyl-[acp] + Malonyl-[acyl-carrier protein] <=> 3-Oxooctanoyl-[acp] + CO2 + Acyl-carrier protein (R04957, EC 2.3.1.179, 2.3.1.41). Catalysed by 3-oxoacyl-[acyl-carrier-protein] synthase I: EG343_12470; 3-oxoacyl-[acyl-carrier-protein] synthase II: fabF, EG343_12410.
10) 3-Oxooctanoyl-[acp] <=> (3R)-3-Hydroxyoctanoyl-[acyl-carrier protein]. (3R)-3-Hydroxyoctanoyl-[acyl-carrier protein] + NADP+ <=> 3-Oxooctanoyl-[acp] + NADPH + H+ (R04536, EC 1.1.1.100). Catalysed by 3-oxoacyl-[acyl-carrier protein] reductase: fabG, EG343_24260.
11) (3R)-3-Hydroxyoctanoyl-[acyl-carrier protein] <=> trans-Oct-2-enoyl-[acp]. (3R)-3-Hydroxyoctanoyl-[acyl-carrier protein] <=> trans-Oct-2-enoyl-[acp] + H2O (R04537, EC 4.2.1.59). Catalysed by 3-hydroxyacyl-[acyl-carrier-protein] dehydratase: EG343_12355, EG343_12360, EG343_12435; UDP-3-O-[3-hydroxymyristoyl] N-acetylglucosamine deacetylase / 3-hydroxyacyl-[acyl-carrier-protein] dehydratase: EG343_08370.
12) trans-Oct-2-enoyl-[acp] <=> Octanoyl-[acp]. Octanoyl-[acp] + NAD+ <=> trans-Oct-2-enoyl-[acp] + NADH + H+ (R04958, EC 1.3.1.9). Catalysed by enoyl-[acyl-carrier protein] reductase I: EG343_00035; enoyl-[acyl-carrier protein] reductase II: EG343_20260. Alternatively: Octanoyl-[acp] + NADP+ <=> trans-Oct-2-enoyl-[acp] + NADPH + H+ (R04959, EC 1.3.1.10). Catalysed by enoyl-[acyl-carrier protein] reductase I: EG343_00035.
13) Octanoyl-[acp] + Malonyl-[acyl-carrier protein] <=> 3-Oxodecanoyl-[acp]. Octanoyl-[acp] + Malonyl-[acyl-carrier protein] <=> 3-Oxodecanoyl-[acp] + CO2 + Acyl-carrier protein (R04960, EC 2.3.1.179, 2.3.1.41). Catalysed by 3-oxoacyl-[acyl-carrier-protein] synthase I: EG343_12470; 3-oxoacyl-[acyl-carrier-protein] synthase II: fabF, EG343_12410.
14) 3-Oxodecanoyl-[acp] <=> (3R)-3-Hydroxydecanoyl-[acyl-carrier protein]. (3R)-3-Hydroxydecanoyl-[acyl-carrier protein] + NADP+ <=> 3-Oxodecanoyl-[acp] + NADPH (R04534, EC 1.1.1.100). Catalysed by 3-oxoacyl-[acyl-carrier protein] reductase: fabG, EG343_24260.
15) (3R)-3-Hydroxydecanoyl-[acyl-carrier protein] <=> trans-Dec-2-enoyl-[acp]. (3R)-3-Hydroxydecanoyl-[acyl-carrier protein] <=> trans-Dec-2-enoyl-[acp] + H2O (R04535, EC 4.2.1.59). Catalysed by 3-hydroxyacyl-[acyl-carrier-protein] dehydratase: EG343_12355, EG343_12360, EG343_12435; UDP-3-O-[3-hydroxymyristoyl] N-acetylglucosamine deacetylase / 3-hydroxyacyl-[acyl-carrier-protein] dehydratase: EG343_08370.
16) trans-Dec-2-enoyl-[acp] <=> Decanoyl-[acp]. Decanoyl-[acp] + NAD+ <=> trans-Dec-2-enoyl-[acp] + NADH + H+ (R04961, EC 1.3.1.9). Catalysed by enoyl-[acyl-carrier protein] reductase I: EG343_00035; enoyl-[acyl-carrier protein] reductase II: EG343_20260. Alternatively: Decanoyl-[acp] + NADP+ <=> trans-Dec-2-enoyl-[acp] + NADPH + H+ (R04962, EC 1.3.1.10). Catalysed by enoyl-[acyl-carrier protein] reductase I: EG343_00035.
17) Decanoyl-[acp] + Malonyl-[acyl-carrier protein] <=> 3-Oxododecanoyl-[acp]. Decanoyl-[acp] + Malonyl-[acyl-carrier protein] <=> 3-Oxododecanoyl-[acp] + CO2 + Acyl-carrier protein (R04963, EC 2.3.1.179, 2.3.1.41). Catalysed by 3-oxoacyl-[acyl-carrier-protein] synthase I: EG343_12470; 3-oxoacyl-[acyl-carrier-protein] synthase II: fabF, EG343_12410.
18) 3-Oxododecanoyl-[acp] <=> (3R)-3-Hydroxydodecanoyl-[acyl-carrier protein]. (3R)-3-Hydroxydodecanoyl-[acyl-carrier protein] + NADP+ <=> 3-Oxododecanoyl-[acp] + NADPH + H+ (R04964, EC 1.1.1.100). Catalysed by 3-oxoacyl-[acyl-carrier protein] reductase: fabG, EG343_24260.
19) (3R)-3-Hydroxydodecanoyl-[acyl-carrier protein] <=> trans-Dodec-2-enoyl-[acp]. (3R)-3-Hydroxydodecanoyl-[acyl-carrier protein] <=> trans-Dodec-2-enoyl-[acp] + H2O (R04965, EC 4.2.1.59). Catalysed by 3-hydroxyacyl-[acyl-carrier-protein] dehydratase: EG343_12355, EG343_12360, EG343_12435; UDP-3-O-[3-hydroxymyristoyl] N-acetylglucosamine deacetylase / 3-hydroxyacyl-[acyl-carrier-protein] dehydratase: EG343_08370.
20) trans-Dodec-2-enoyl-[acp] <=> Dodecanoyl-[acyl-carrier protein]. Dodecanoyl-[acyl-carrier protein] + NAD+ <=> trans-Dodec-2-enoyl-[acp] + NADH + H+ (R04724, EC 1.3.1.9). Catalysed by enoyl-[acyl-carrier protein] reductase I: EG343_00035; enoyl-[acyl-carrier protein] reductase II: EG343_20260. Alternatively: Dodecanoyl-[acyl-carrier protein] + NADP+ <=> trans-Dodec-2-enoyl-[acp] + NADPH + H+ (R04725, EC 1.3.1.10). Catalysed by enoyl-[acyl-carrier protein] reductase I: EG343_00035.
21) Dodecanoyl-[acyl-carrier protein] + Malonyl-[acyl-carrier protein] <=> 3-Oxotetradecanoyl-[acp]. Dodecanoyl-[acyl-carrier protein] + Malonyl-[acyl-carrier protein] <=> 3-Oxotetradecanoyl-[acp] + CO2 + Acyl-carrier protein (R04726, EC 2.3.1.179, 2.3.1.41). Catalysed by 3-oxoacyl-[acyl-carrier-protein] synthase I: EG343_12470; 3-oxoacyl-[acyl-carrier-protein] synthase II: fabF, EG343_12410.
22) 3-Oxotetradecanoyl-[acp] <=> (3R)-3-Hydroxytetradecanoyl-[acyl-carrier protein]. (3R)-3-Hydroxytetradecanoyl-[acyl-carrier protein] + NADP+ <=> 3-Oxotetradecanoyl-[acp] + NADPH + H+ (R04566, EC 1.1.1.100). Catalysed by 3-oxoacyl-[acyl-carrier protein] reductase: fabG, EG343_24260.
23) (3R)-3-Hydroxytetradecanoyl-[acyl-carrier protein] <=> trans-Tetradec-2-enoyl-[acp]. (3R)-3-Hydroxytetradecanoyl-[acyl-carrier protein] <=> trans-Tetradec-2-enoyl-[acp] + H2O (R04568, EC 4.2.1.59). Catalysed by 3-hydroxyacyl-[acyl-carrier-protein] dehydratase: EG343_12355, EG343_12360, EG343_12435; UDP-3-O-[3-hydroxymyristoyl] N-acetylglucosamine deacetylase / 3-hydroxyacyl-[acyl-carrier-protein] dehydratase: EG343_08370.
24) trans-Tetradec-2-enoyl-[acp] <=> Tetradecanoyl-[acp]. Tetradecanoyl-[acp] + NAD+ <=> trans-Tetradec-2-enoyl-[acp] + NADH + H+ (R04966, EC 1.3.1.9). Catalysed by enoyl-[acyl-carrier protein] reductase I: EG343_00035; enoyl-[acyl-carrier protein] reductase II: EG343_20260. Alternatively: Tetradecanoyl-[acp] + NADP+ <=> trans-Tetradec-2-enoyl-[acp] + NADPH + H+ (R04967, EC 1.3.1.10). Catalysed by enoyl-[acyl-carrier protein] reductase I: EG343_00035.
25) Tetradecanoyl-[acp] + Malonyl-[acyl-carrier protein] <=> 3-Oxohexadecanoyl-[acp]. Tetradecanoyl-[acp] + Malonyl-[acyl-carrier protein] <=> 3-Oxohexadecanoyl-[acp] + CO2 + Acyl-carrier protein (R04968, EC 2.3.1.179, 2.3.1.41). Catalysed by 3-oxoacyl-[acyl-carrier-protein] synthase I: EG343_12470; 3-oxoacyl-[acyl-carrier-protein] synthase II: fabF, EG343_12410.
26) 3-Oxohexadecanoyl-[acp] <=> (3R)-3-Hydroxypalmitoyl-[acyl-carrier protein]. (3R)-3-Hydroxypalmitoyl-[acyl-carrier protein] + NADP+ <=> 3-Oxohexadecanoyl-[acp] + NADPH + H+ (R04543, EC 1.1.1.100). Catalysed by 3-oxoacyl-[acyl-carrier protein] reductase: fabG, EG343_24260.
27) (3R)-3-Hydroxypalmitoyl-[acyl-carrier protein] <=> trans-Hexadec-2-enoyl-[acp]. (3R)-3-Hydroxypalmitoyl-[acyl-carrier protein] <=> trans-Hexadec-2-enoyl-[acp] + H2O (R04544, EC 4.2.1.59). Catalysed by 3-hydroxyacyl-[acyl-carrier-protein] dehydratase: EG343_12355, EG343_12360, EG343_12435; UDP-3-O-[3-hydroxymyristoyl] N-acetylglucosamine deacetylase / 3-hydroxyacyl-[acyl-carrier-protein] dehydratase: EG343_08370.
28) trans-Hexadec-2-enoyl-[acp] <=> Hexadecanoyl-[acp]. Hexadecanoyl-[acp] + NAD+ <=> trans-Hexadec-2-enoyl-[acp] + NADH + H+ (R04969, EC 1.3.1.9). Catalysed by enoyl-[acyl-carrier protein] reductase I: EG343_00035; enoyl-[acyl-carrier protein] reductase II: EG343_20260. Alternatively: Hexadecanoyl-[acp] + NADP+ <=> trans-Hexadec-2-enoyl-[acp] + NADPH + H+ (R04970, EC 1.3.1.10). Catalysed by enoyl-[acyl-carrier protein] reductase I: EG343_00035.

[Reaction sequence 2]
1) Acetyl-CoA + Oxaloacetate <=> Citrate. Citrate + CoA <=> Acetyl-CoA + H2O + Oxaloacetate (R00351, EC 2.3.3.1, 2.3.3.5). Catalysed by citrate synthase: EG343_16615; 2-methylcitrate synthase: EG343_05795.
2) Citrate <=> Isocitrate. Citrate <=> cis-Aconitate + H2O (R01325, EC 4.2.1.3). Catalysed by aconitate hydratase: EG343_12660; aconitate hydratase 2 / 2-methylisocitrate dehydratase: EG343_12655. Then: Isocitrate <=> cis-Aconitate + H2O (R01900, EC 4.2.1.3). Catalysed by aconitate hydratase: EG343_12660; aconitate hydratase 2 / 2-methylisocitrate dehydratase: EG343_12655. Alternatively: Citrate <=> Isocitrate (R01324, EC 4.2.1.3). Catalysed by aconitate hydratase: EG343_12660; aconitate hydratase 2 / 2-methylisocitrate dehydratase: EG343_12655.
3) Isocitrate <=> 2-Oxoglutarate. Isocitrate + NADP+ <=> Oxalosuccinate + NADPH + H+ (R01899, EC 1.1.1.42). Catalysed by isocitrate dehydrogenase: EG343_04470. Then: Oxalosuccinate <=> 2-Oxoglutarate + CO2 (R00268, EC 1.1.1.42). Catalysed by isocitrate dehydrogenase: EG343_04470. Alternatively: Isocitrate + NADP+ <=> 2-Oxoglutarate + CO2 + NADPH + H+ (R00267, EC 1.1.1.42). Catalysed by isocitrate dehydrogenase: EG343_04470.
4) 2-Oxoglutarate + Enzyme N6-(lipoyl)lysine => [Dihydrolipoyllysine-residue succinyltransferase] S-succinyldihydrolipoyllysine. 2-Oxoglutarate + Thiamin diphosphate <=> 3-Carboxy-1-hydroxypropyl-ThPP + CO2 (R00621, EC 1.2.4.2). Catalysed by 2-oxoglutarate dehydrogenase E1 component: EG343_02800. Then: 3-Carboxy-1-hydroxypropyl-ThPP + Enzyme N6-(lipoyl)lysine <=> [Dihydrolipoyllysine-residue succinyltransferase] S-succinyldihydrolipoyllysine + Thiamin diphosphate (R03316, EC 1.2.4.2). Catalysed by 2-oxoglutarate dehydrogenase E1 component: EG343_02800. Alternatively: 2-Oxoglutarate + Enzyme N6-(lipoyl)lysine <=> [Dihydrolipoyllysine-residue succinyltransferase] S-succinyldihydrolipoyllysine + CO2 (R01700, EC 1.2.4.2). Catalysed by 2-oxoglutarate dehydrogenase E1 component: EG343_02800.
5) [Dihydrolipoyllysine-residue succinyltransferase] S-succinyldihydrolipoyllysine => Succinyl-CoA + Enzyme N6-(dihydrolipoyl)lysine. Succinyl-CoA + Enzyme N6-(dihydrolipoyl)lysine <=> CoA + [Dihydrolipoyllysine-residue succinyltransferase] S-succinyldihydrolipoyllysine (R02570, EC 2.3.1.61). Catalysed by 2-oxoglutarate dehydrogenase E2 component (dihydrolipoamide succinyltransferase): EG343_02710, odhB (EG343_02795).
6) Enzyme N6-(dihydrolipoyl)lysine <=> Enzyme N6-(lipoyl)lysine. Enzyme N6-(dihydrolipoyl)lysine + NAD+ <=> Enzyme N6-(lipoyl)lysine + NADH + H+ (R07618, EC 1.8.1.4). Catalysed by dihydrolipoyl dehydrogenase: lpdA (EG343_03095), lpdA (EG343_05525), lpdA (EG343_05985), lpdA (EG343_23615).
7) Succinyl-CoA <=> Succinate. ATP + Succinate + CoA <=> ADP + Orthophosphate + Succinyl-CoA (R00405, EC 6.2.1.5). Catalysed by succinyl-CoA synthetase alpha subunit: sucD (EG343_08350); succinyl-CoA synthetase beta subunit: EG343_09765. Alternatively: Succinyl-CoA + Acetate <=> Acetyl-CoA + Succinate (R10343, EC 2.8.3.18). Catalysed by succinyl-CoA:acetate CoA-transferase: EG343_19150.
8) Succinate <=> Fumarate. Quinone + Succinate <=> Hydroquinone + Fumarate (R02164, EC 1.3.5.1). Catalysed by succinate dehydrogenase flavoprotein subunit: EG343_07960, EG343_11520; succinate dehydrogenase iron-sulfur subunit: EG343_07965, EG343_11515; succinate dehydrogenase cytochrome b subunit: EG343_07955, EG343_11525.
9) Fumarate <=> (S)-Malate. (S)-Malate <=> Fumarate + H2O (R01082, EC 4.2.1.2). Catalysed by fumarate hydratase, class I: EG343_13040; fumarate hydratase, class II: fumC (EG343_13045).
10) (S)-Malate <=> Oxaloacetate. (S)-Malate + NAD+ <=> Oxaloacetate + NADH + H+ (R00342, EC 1.1.1.37). Catalysed by malate dehydrogenase: EG343_07925. Alternatively: (S)-Malate + Quinone <=> Oxaloacetate + Hydroquinone (R00361, EC 1.1.5.4). Catalysed by malate dehydrogenase (quinone): mqo (EG343_18440).

[Reaction sequence 3 (genes listed for only part of it)]
1) GTP <=> Formamidopyrimidine nucleoside triphosphate. GTP + H2O <=> Formamidopyrimidine nucleoside triphosphate (R00428, EC 3.5.4.16). Catalysed by GTP cyclohydrolase IA: folE (EG343_16800).
2) Formamidopyrimidine nucleoside triphosphate <=> 2,5-Diaminopyrimidine nucleoside triphosphate. Formamidopyrimidine nucleoside triphosphate + H2O <=> 2,5-Diaminopyrimidine nucleoside triphosphate + Formate (R05046, EC 3.5.4.16). Catalysed by GTP cyclohydrolase IA: folE.
3) 2,5-Diaminopyrimidine nucleoside triphosphate <=> 2,5-Diamino-6-(5'-triphosphoryl-3',4'-trihydroxy-2'-oxopentyl)-amino-4-oxopyrimidine (R05048, EC 3.5.4.16). Catalysed by GTP cyclohydrolase IA: folE.
4) 2,5-Diamino-6-(5'-triphosphoryl-3',4'-trihydroxy-2'-oxopentyl)-amino-4-oxopyrimidine <=> 7,8-Dihydroneopterin 3'-triphosphate. 7,8-Dihydroneopterin 3'-triphosphate + H2O <=> 2,5-Diamino-6-(5'-triphosphoryl-3',4'-trihydroxy-2'-oxopentyl)-amino-4-oxopyrimidine (R04639, EC 3.5.4.16). Catalysed by GTP cyclohydrolase IA: folE.
5) 7,8-Dihydroneopterin 3'-triphosphate <=> Dihydroneopterin phosphate. Reaction R04638. No gene is listed for this step.
6) Dihydroneopterin phosphate <=> 7,8-Dihydroneopterin. Reaction R04621. No gene is listed for this step.
* Alternative to steps 5-6: 7,8-Dihydroneopterin 3'-triphosphate <=> 7,8-Dihydroneopterin. 7,8-Dihydroneopterin 3'-triphosphate + 3 H2O <=> 7,8-Dihydroneopterin + 3 Orthophosphate (R04620, EC 3.1.3.1). Catalysed by alkaline phosphatase: EG343_01905, EG343_12140; alkaline phosphatase D: EG343_18070.
7) 7,8-Dihydroneopterin <=> 6-(Hydroxymethyl)-7,8-dihydropterin. 7,8-Dihydroneopterin <=> Glycolaldehyde + 6-(Hydroxymethyl)-7,8-dihydropterin (R03504, EC 4.1.2.25). Catalysed by 7,8-dihydroneopterin aldolase/epimerase/oxygenase: folB (EG343_09590).
8) 6-(Hydroxymethyl)-7,8-dihydropterin <=> 6-Hydroxymethyl-7,8-dihydropterin diphosphate. ATP + 6-(Hydroxymethyl)-7,8-dihydropterin <=> AMP + 6-Hydroxymethyl-7,8-dihydropterin diphosphate (R03503, EC 2.7.6.3). Catalysed by 2-amino-4-hydroxy-6-hydroxymethyldihydropteridine diphosphokinase: folK (EG343_09385).
9) From the product of step 7: 6-(Hydroxymethyl)-7,8-dihydropterin <=> Dihydropteroate. 6-(Hydroxymethyl)-7,8-dihydropterin + 4-Aminobenzoate <=> Dihydropteroate + H2O (R03066, EC 2.5.1.15). Catalysed by dihydropteroate synthase: folP (EG343_22245).
10) From the product of step 8: 6-Hydroxymethyl-7,8-dihydropterin diphosphate <=> Dihydropteroate. 6-Hydroxymethyl-7,8-dihydropterin diphosphate + 4-Aminobenzoate <=> Diphosphate + Dihydropteroate (R03067, EC 2.5.1.15). Catalysed by dihydropteroate synthase: folP.
11) Dihydropteroate <=> Dihydrofolate. ATP + Dihydropteroate + L-Glutamate <=> ADP + Orthophosphate + Dihydrofolate (R02237, EC 6.3.2.12, 6.3.2.17). Catalysed by dihydrofolate synthase / folylpolyglutamate synthase: EG343_14260.
12) Dihydrofolate <=> Tetrahydrofolate. Tetrahydrofolate + NAD+ <=> Dihydrofolate + NADH + H+ (R00936, EC 1.5.1.3). Catalysed by dihydrofolate reductase: EG343_17655. Alternatively: Tetrahydrofolate + NADP+ <=> Dihydrofolate + NADPH + H+ (R00939, EC 1.5.1.3). Catalysed by dihydrofolate reductase: EG343_17655.

[Reaction sequence 4]
1) Pyruvate <=> (S)-2-Acetolactate. (S)-2-Acetolactate + CO2 <=> 2 Pyruvate (R00226, EC 2.2.1.6). Catalysed by acetolactate synthase I/II/III large subunit: ilvB (EG343_22260); acetolactate synthase I/III small subunit: EG343_22265.
2) (S)-2-Acetolactate <=> 3-Hydroxy-3-methyl-2-oxobutanoic acid (R05071, EC 1.1.1.86). Catalysed by ketol-acid reductoisomerase: ilvC (EG343_22270).
3) 3-Hydroxy-3-methyl-2-oxobutanoic acid => (R)-2,3-Dihydroxy-3-methylbutanoate. (R)-2,3-Dihydroxy-3-methylbutanoate + NADP+ <=> 3-Hydroxy-3-methyl-2-oxobutanoic acid + NADPH + H+ (R04440, EC 1.1.1.86). Catalysed by ketol-acid reductoisomerase: ilvC.
* Alternative to steps 2-3: (S)-2-Acetolactate => (R)-2,3-Dihydroxy-3-methylbutanoate. (R)-2,3-Dihydroxy-3-methylbutanoate + NADP+ <=> (S)-2-Acetolactate + NADPH + H+ (R04439, EC 1.1.1.86). Catalysed by ketol-acid reductoisomerase: ilvC.
4) (R)-2,3-Dihydroxy-3-methylbutanoate <=> 3-Methyl-2-oxobutanoic acid. (R)-2,3-Dihydroxy-3-methylbutanoate <=> 3-Methyl-2-oxobutanoic acid + H2O (R04441, EC 4.2.1.9). Catalysed by dihydroxy-acid dehydratase: ilvD (EG343_22255).
5) 3-Methyl-2-oxobutanoic acid <=> L-Valine. L-Valine + 2-Oxoglutarate <=> 3-Methyl-2-oxobutanoic acid + L-Glutamate (R01214, EC 2.6.1.42). Catalysed by branched-chain amino acid aminotransferase: ilvE (EG343_22250), EG343_25365.
6) New starting compound: 2-Oxobutanoate <=> (S)-2-Aceto-2-hydroxybutanoate. Pyruvate + 2-Oxobutanoate <=> (S)-2-Aceto-2-hydroxybutanoate + CO2 (R08648, EC 2.2.1.6). Catalysed by acetolactate synthase I/II/III large subunit: ilvB; acetolactate synthase I/III small subunit: EG343_22265.
7) (S)-2-Aceto-2-hydroxybutanoate <=> (R)-3-Hydroxy-3-methyl-2-oxopentanoate (R05069, EC 1.1.1.86). Catalysed by ketol-acid reductoisomerase: ilvC.
8) (R)-3-Hydroxy-3-methyl-2-oxopentanoate => (R)-2,3-Dihydroxy-3-methylpentanoate. (R)-2,3-Dihydroxy-3-methylpentanoate + NADP+ <=> (R)-3-Hydroxy-3-methyl-2-oxopentanoate + NADPH + H+ (R05068, EC 1.1.1.86). Catalysed by ketol-acid reductoisomerase: ilvC.
9) (R)-2,3-Dihydroxy-3-methylpentanoate <=> (S)-3-Methyl-2-oxopentanoic acid. (R)-2,3-Dihydroxy-3-methylpentanoate <=> (S)-3-Methyl-2-oxopentanoic acid + H2O (R05070, EC 4.2.1.9). Catalysed by dihydroxy-acid dehydratase: ilvD.
10) (S)-3-Methyl-2-oxopentanoic acid <=> L-Isoleucine. L-Isoleucine + 2-Oxoglutarate <=> (S)-3-Methyl-2-oxopentanoic acid + L-Glutamate (R02199, EC 2.6.1.42). Catalysed by branched-chain amino acid aminotransferase: ilvE, EG343_25365.

[Reaction sequence 5]
1) 5-Phospho-alpha-D-ribose 1-diphosphate + L-Glutamine <=> 5-Phosphoribosylamine. 5-Phosphoribosylamine + Diphosphate + L-Glutamate <=> L-Glutamine + 5-Phospho-alpha-D-ribose 1-diphosphate + H2O (R01072, EC 2.4.2.14). Catalysed by amidophosphoribosyltransferase: EG343_01200.
2) 5-Phosphoribosylamine <=> 5'-Phosphoribosylglycinamide. ATP + 5-Phosphoribosylamine + Glycine <=> ADP + Orthophosphate + 5'-Phosphoribosylglycinamide (R04144, EC 6.3.4.13). Catalysed by phosphoribosylamine---glycine ligase: purD (EG343_23565).
3) 5'-Phosphoribosylglycinamide <=> 5'-Phosphoribosyl-N-formylglycinamide. 10-Formyltetrahydrofolate + 5'-Phosphoribosylglycinamide <=> Tetrahydrofolate + 5'-Phosphoribosyl-N-formylglycinamide (R04325, EC 2.1.2.2). Catalysed by phosphoribosylglycinamide formyltransferase 1: purN (EG343_23555).
4) 5'-Phosphoribosyl-N-formylglycinamide <=> 2-(Formamido)-N1-(5'-phosphoribosyl)acetamidine. ATP + 5'-Phosphoribosyl-N-formylglycinamide + L-Glutamine + H2O <=> ADP + Orthophosphate + 2-(Formamido)-N1-(5'-phosphoribosyl)acetamidine + L-Glutamate (R04463, EC 6.3.5.3). Catalysed by phosphoribosylformylglycinamidine synthase: EG343_04705.
5) 2-(Formamido)-N1-(5'-phosphoribosyl)acetamidine <=> Aminoimidazole ribotide. ATP + 2-(Formamido)-N1-(5'-phosphoribosyl)acetamidine <=> ADP + Orthophosphate + Aminoimidazole ribotide (R04208, EC 6.3.3.1). Catalysed by phosphoribosylformylglycinamidine cyclo-ligase: EG343_23545.
6) Aminoimidazole ribotide <=> 5-Carboxyamino-1-(5-phospho-D-ribosyl)imidazole. ATP + Aminoimidazole ribotide + HCO3- <=> ADP + Orthophosphate + 5-Carboxyamino-1-(5-phospho-D-ribosyl)imidazole (R07404, EC 6.3.4.18). Catalysed by 5-(carboxyamino)imidazole ribonucleotide synthase: EG343_07010.
7) 5-Carboxyamino-1-(5-phospho-D-ribosyl)imidazole <=> 1-(5-Phospho-D-ribosyl)-5-amino-4-imidazolecarboxylate (R07405, EC 5.4.99.18). Catalysed by 5-(carboxyamino)imidazole ribonucleotide mutase: purE (EG343_06980).
8) 1-(5-Phospho-D-ribosyl)-5-amino-4-imidazolecarboxylate <=> 1-(5'-Phosphoribosyl)-5-amino-4-(N-succinocarboxamide)-imidazole. ATP + 1-(5-Phospho-D-ribosyl)-5-amino-4-imidazolecarboxylate + L-Aspartate <=> ADP + Orthophosphate + 1-(5'-Phosphoribosyl)-5-amino-4-(N-succinocarboxamide)-imidazole (R04591, EC 6.3.2.6). Catalysed by phosphoribosylaminoimidazole-succinocarboxamide synthase: EG343_01195.
9) 1-(5'-Phosphoribosyl)-5-amino-4-(N-succinocarboxamide)-imidazole <=> 1-(5'-Phosphoribosyl)-5-amino-4-imidazolecarboxamide. 1-(5'-Phosphoribosyl)-5-amino-4-(N-succinocarboxamide)-imidazole <=> Fumarate + 1-(5'-Phosphoribosyl)-5-amino-4-imidazolecarboxamide (R04559, EC 4.3.2.2). Catalysed by adenylosuccinate lyase: EG343_04720.
10) 1-(5'-Phosphoribosyl)-5-amino-4-imidazolecarboxamide <=> 1-(5'-Phosphoribosyl)-5-formamido-4-imidazolecarboxamide. 10-Formyltetrahydrofolate + 1-(5'-Phosphoribosyl)-5-amino-4-imidazolecarboxamide <=> Tetrahydrofolate + 1-(5'-Phosphoribosyl)-5-formamido-4-imidazolecarboxamide (R04560, EC 2.1.2.3). Catalysed by phosphoribosylaminoimidazolecarboxamide formyltransferase / IMP cyclohydrolase: purH (EG343_23560).
11) 1-(5'-Phosphoribosyl)-5-formamido-4-imidazolecarboxamide <=> IMP. IMP + H2O <=> 1-(5'-Phosphoribosyl)-5-formamido-4-imidazolecarboxamide (R01127, EC 3.5.4.10). Catalysed by phosphoribosylaminoimidazolecarboxamide formyltransferase / IMP cyclohydrolase: purH.

[Reaction sequence 6]
1) 5-Phospho-alpha-D-ribose 1-diphosphate <=> 1-(5-Phospho-D-ribosyl)-ATP. 1-(5-Phospho-D-ribosyl)-ATP + Diphosphate <=> ATP + 5-Phospho-alpha-D-ribose 1-diphosphate (R01071, EC 2.4.2.17). Catalysed by ATP phosphoribosyltransferase: EG343_00895.
2) 1-(5-Phospho-D-ribosyl)-ATP <=> Phosphoribosyl-AMP. 1-(5-Phospho-D-ribosyl)-ATP + H2O <=> Phosphoribosyl-AMP + Diphosphate (R04035, EC 3.6.1.31). Catalysed by phosphoribosyl-AMP cyclohydrolase / phosphoribosyl-ATP pyrophosphohydrolase: EG343_00930.
3) Phosphoribosyl-AMP <=> 5-(5-Phospho-D-ribosylaminoformimino)-1-(5-phosphoribosyl)-imidazole-4-carboxamide. Phosphoribosyl-AMP + H2O <=> 5-(5-Phospho-D-ribosylaminoformimino)-1-(5-phosphoribosyl)-imidazole-4-carboxamide (R04037, EC 3.5.4.19). Catalysed by phosphoribosyl-AMP cyclohydrolase / phosphoribosyl-ATP pyrophosphohydrolase: EG343_00930.
4) 5-(5-Phospho-D-ribosylaminoformimino)-1-(5-phosphoribosyl)-imidazole-4-carboxamide <=> N-(5'-Phospho-D-1'-ribulosylformimino)-5-amino-1-(5''-phospho-D-ribosyl)-4-imidazolecarboxamide (R04640, EC 5.3.1.16). Catalysed by phosphoribosylformimino-5-aminoimidazole carboxamide ribotide isomerase: hisA (EG343_00920).
5) N-(5'-Phospho-D-1'-ribulosylformimino)-5-amino-1-(5''-phospho-D-ribosyl)-4-imidazolecarboxamide <=> D-erythro-1-(Imidazol-4-yl)glycerol 3-phosphate. N-(5'-Phospho-D-1'-ribulosylformimino)-5-amino-1-(5''-phospho-D-ribosyl)-4-imidazolecarboxamide + L-Glutamine <=> D-erythro-1-(Imidazol-4-yl)glycerol 3-phosphate + 1-(5'-Phosphoribosyl)-5-amino-4-imidazolecarboxamide + L-Glutamate (R04558, EC 4.3.2.10). Catalysed by imidazole glycerol-phosphate synthase subunit HisF: hisF (EG343_00925); imidazole glycerol-phosphate synthase subunit HisH: hisH (EG343_00915).
6) D-erythro-1-(Imidazol-4-yl)glycerol 3-phosphate <=> 3-(Imidazol-4-yl)-2-oxopropyl phosphate. D-erythro-1-(Imidazol-4-yl)glycerol 3-phosphate <=> 3-(Imidazol-4-yl)-2-oxopropyl phosphate + H2O (R03457, EC 4.2.1.19). Catalysed by imidazoleglycerol-phosphate dehydratase / histidinol-phosphatase: hisB (EG343_00910).
7) 3-(Imidazol-4-yl)-2-oxopropyl phosphate <=> L-Histidinol phosphate. L-Histidinol phosphate + 2-Oxoglutarate <=> 3-(Imidazol-4-yl)-2-oxopropyl phosphate + L-Glutamate (R03243, EC 2.6.1.9). Catalysed by histidinol-phosphate aminotransferase: hisC (EG343_00905).
8) L-Histidinol phosphate <=> L-Histidinol. L-Histidinol phosphate + H2O <=> L-Histidinol + Orthophosphate (R03013, EC 3.1.3.15). Catalysed by imidazoleglycerol-phosphate dehydratase / histidinol-phosphatase: hisB.
9) L-Histidinol <=> L-Histidinal. L-Histidinol + NAD+ <=> L-Histidinal + NADH + H+ (R03012, EC 1.1.1.23). Catalysed by histidinol dehydrogenase: hisD (EG343_00900).
10) L-Histidinal <=> L-Histidine. L-Histidinal + H2O + NAD+ <=> L-Histidine + NADH + H+ (R01163, EC 1.1.1.23). Catalysed by histidinol dehydrogenase: hisD.

[Reaction sequence 7]
1) alpha-D-Glucose <=> alpha-D-Glucose 6-phosphate. ATP + alpha-D-Glucose <=> ADP + alpha-D-Glucose 6-phosphate (R01786, EC 2.7.1.2). Catalysed by glucokinase: EG343_22035; glucokinase: EG343_13490.
2) alpha-D-Glucose 6-phosphate <=> D-Fructose 6-phosphate (R13199, EC 5.3.1.9). Catalysed by glucose-6-phosphate isomerase: EG343_12875.
3) D-Fructose 6-phosphate <=> D-Fructose 1,6-bisphosphate. ATP + D-Fructose 6-phosphate <=> ADP + D-Fructose 1,6-bisphosphate (R00756, EC 2.7.1.11). Catalysed by 6-phosphofructokinase 1: pfkA (EG343_10075); 6-phosphofructokinase 2: EG343_21075.
4) D-Fructose 1,6-bisphosphate <=> Glycerone phosphate + D-Glyceraldehyde 3-phosphate (R01068, EC 4.1.2.13). Catalysed by fructose-bisphosphate aldolase, class II: EG343_14360.
5) Glycerone phosphate <=> D-Glyceraldehyde 3-phosphate. D-Glyceraldehyde 3-phosphate <=> Glycerone phosphate (R01015, EC 5.3.1.1). Catalysed by triosephosphate isomerase (TIM): EG343_22220.
6) D-Glyceraldehyde 3-phosphate <=> 3-Phospho-D-glyceroyl phosphate. D-Glyceraldehyde 3-phosphate + Orthophosphate + NAD+ <=> 3-Phospho-D-glyceroyl phosphate + NADH + H+ (R01061, EC 1.2.1.12). Catalysed by glyceraldehyde 3-phosphate dehydrogenase (phosphorylating): gap (EG343_10080).
7) 3-Phospho-D-glyceroyl phosphate <=> 3-Phospho-D-glycerate. ATP + 3-Phospho-D-glycerate <=> ADP + 3-Phospho-D-glyceroyl phosphate (R01512, EC 2.7.2.3). Catalysed by phosphoglycerate kinase: EG343_14040.
8) 3-Phospho-D-glycerate <=> 2-Phospho-D-glycerate. 2-Phospho-D-glycerate <=> 3-Phospho-D-glycerate (R01518, EC 5.4.2.11, 5.4.2.12). Catalysed by 2,3-bisphosphoglycerate-dependent phosphoglycerate mutase: EG343_01370; 2,3-bisphosphoglycerate-independent phosphoglycerate mutase: EG343_00095.
9) 2-Phospho-D-glycerate <=> Phosphoenolpyruvate. 2-Phospho-D-glycerate <=> Phosphoenolpyruvate + H2O (R00658, EC 4.2.1.11). Catalysed by enolase 1/2/3: EG343_16610.
10) Phosphoenolpyruvate <=> Pyruvate. ATP + Pyruvate <=> ADP + Phosphoenolpyruvate (R00200, EC 2.7.1.40). Catalysed by pyruvate kinase: pyk (EG343_11435).

[Reaction sequence 8]
1) L-Glutamate <=> L-Glutamyl-tRNA(Glu). tRNA(Glu) + L-Glutamate + ATP <=> L-Glutamyl-tRNA(Glu) + Diphosphate + AMP (R05578, EC 6.1.1.17, 6.1.1.24). Catalysed by glutamyl-tRNA synthetase: gltX (EG343_11870).
2) L-Glutamyl-tRNA(Glu) <=> (S)-4-Amino-5-oxopentanoate. L-Glutamyl-tRNA(Glu) + NADPH + H+ <=> (S)-4-Amino-5-oxopentanoate + tRNA(Glu) + NADP+ (R04109, EC 1.2.1.70). Catalysed by glutamyl-tRNA reductase: hemA (EG343_15050).
3) (S)-4-Amino-5-oxopentanoate <=> 5-Aminolevulinate. 5-Aminolevulinate <=> (S)-4-Amino-5-oxopentanoate (R02272, EC 5.4.3.8). Catalysed by glutamate-1-semialdehyde 2,1-aminomutase: hemL (EG343_07690).
4) 5-Aminolevulinate <=> Porphobilinogen. 2 5-Aminolevulinate <=> Porphobilinogen + 2 H2O (R00036, EC 4.2.1.24). Catalysed by porphobilinogen synthase: hemB (EG343_08325).
5) Porphobilinogen <=> Hydroxymethylbilane. 4 Porphobilinogen + H2O <=> Hydroxymethylbilane + 4 Ammonia (R00084, EC 2.5.1.61). Catalysed by hydroxymethylbilane synthase: EG343_15045.
6) Hydroxymethylbilane <=> Uroporphyrinogen III. Hydroxymethylbilane <=> Uroporphyrinogen III + H2O (R03165, EC 4.2.1.75). Catalysed by uroporphyrinogen-III synthase: EG343_15040, EG343_15420.
7) Uroporphyrinogen III <=> Coproporphyrinogen III. Uroporphyrinogen III <=> Coproporphyrinogen III + 4 CO2 (R03197, EC 4.1.1.37). Catalysed by uroporphyrinogen decarboxylase: hemE (EG343_15035).
8) Coproporphyrinogen III <=> Protoporphyrinogen IX. Coproporphyrinogen III + 2 S-Adenosyl-L-methionine <=> Protoporphyrinogen IX + 2 CO2 + 2 L-Methionine + 2 5'-Deoxyadenosine (R06895, EC 1.3.98.3). Catalysed by oxygen-independent coproporphyrinogen III oxidase: hemN (EG343_23705).
9) Protoporphyrinogen IX <=> Protoporphyrin. Protoporphyrinogen IX + 3 Acceptor <=> Protoporphyrin + 3 Reduced acceptor (R12605, EC 1.3.99.-). Catalysed by protoporphyrinogen IX oxidase: EG343_22890.
10) Protoporphyrin <=> Heme. Protoporphyrin + Fe2+ <=> Heme + 2 H+ (R00310, EC 4.98.1.1). Catalysed by protoporphyrin/coproporphyrin ferrochelatase: EG343_00420, EG343_09470, EG343_20565.

[Reaction sequence 9]
1) ADP <=> dADP. dADP + Thioredoxin disulfide + H2O <=> Thioredoxin + ADP (R02017, EC 1.17.4.1). Catalysed by ribonucleoside-diphosphate reductase alpha chain: EG343_08600; ribonucleoside-diphosphate reductase beta chain: EG343_08590.
2) dADP <=> dATP. ATP + dADP <=> ADP + dATP (R01137, EC 2.7.4.6). Catalysed by nucleoside-diphosphate kinase: EG343_25315.
3) New starting compound: GDP <=> dGDP. dGDP + Thioredoxin disulfide + H2O <=> GDP + Thioredoxin (R02019, EC 1.17.4.1). Catalysed by ribonucleoside-diphosphate reductase alpha chain: EG343_08600; ribonucleoside-diphosphate reductase beta chain: EG343_08590.
4) dGDP <=> dGTP. ATP + dGDP <=> ADP + dGTP (R01857, EC 2.7.4.6). Catalysed by nucleoside-diphosphate kinase: EG343_25315.
5) New starting compound: CDP <=> dCDP. dCDP + Thioredoxin disulfide + H2O <=> Thioredoxin + CDP (R02024, EC 1.17.4.1). Catalysed by ribonucleoside-diphosphate reductase alpha chain: EG343_08600; ribonucleoside-diphosphate reductase beta chain: EG343_08590.
6) dCDP <=> dCTP. ATP + dCDP <=> ADP + dCTP (R02326, EC 2.7.4.6). Catalysed by nucleoside-diphosphate kinase: EG343_25315.

This pathway is Metabolic pathways - Chryseobacterium nakagawai.
KEGG pathway cnk01100
Class: Pathway map
